Sulfur metabolism - Cronobacter sakazakii Sp291
KEGG pathway csz00920
Organism: Cronobacter sakazakii Sp291 (Prokaryotes > Bacteria > Enterobacteria > Cronobacter)
Derived from the reference map by orthology, which does not show that the pathway is active here.
Class: Metabolism > Energy metabolism

## Assimilatory sulfate reduction, sulfate => H2S (module M00176, complete in this genome)
1. Sulfate <=> Adenylyl sulfate. ATP + Sulfate <=> Diphosphate + Adenylyl sulfate (R00529, EC 2.7.7.4). Catalysed by sulfate adenylyltransferase subunit 1: cysN (CSSP291_02730); sulfate adenylyltransferase subunit 2: CSSP291_02725.
2. Adenylyl sulfate => 3'-Phosphoadenylyl sulfate. ATP + Adenylyl sulfate <=> ADP + 3'-Phosphoadenylyl sulfate (R00509, EC 2.7.1.25). Catalysed by adenylylsulfate kinase: CSSP291_02735.
3. 3'-Phosphoadenylyl sulfate => Sulfite. Thioredoxin + 3'-Phosphoadenylyl sulfate <=> Thioredoxin disulfide + Sulfite + Adenosine 3',5'-bisphosphate (R02021, EC 1.8.4.8). Catalysed by phosphoadenosine phosphosulfate reductase: CSSP291_02710.
4. Sulfite <=> Hydrogen sulfide. Hydrogen sulfide + 3 NADP+ + 3 H2O <=> Sulfite + 3 NADPH + 3 H+ (R00858, EC 1.8.1.2). Catalysed by sulfite reductase (NADPH) flavoprotein alpha-component: cysJ (CSSP291_02700); sulfite reductase (NADPH) hemoprotein beta-component: CSSP291_02705.

## Cysteine biosynthesis, serine => cysteine (module M00021, complete in this genome)
1. L-Serine => O-Acetyl-L-serine. L-Serine + Acetyl-CoA <=> O-Acetyl-L-serine + CoA (R00586, EC 2.3.1.30). Catalysed by serine O-acetyltransferase: cysE (CSSP291_19090).
2. O-Acetyl-L-serine + Hydrogen sulfide => L-Cysteine. O-Acetyl-L-serine + Hydrogen sulfide <=> L-Cysteine + Acetate (R00897, EC 2.5.1.47). Catalysed by cysteine synthase: CSSP291_04065, CSSP291_13545.

## Further reactions
* 3'-Phosphoadenylyl sulfate => Adenylyl sulfate. 3'-Phosphoadenylyl sulfate + H2O <=> Adenylyl sulfate + Orthophosphate (R00508, EC 3.1.3.7). Catalysed by 3'(2'), 5'-bisphosphate nucleotidase: CSSP291_00975.
* O-Succinyl-L-homoserine + Hydrogen sulfide => Succinate + L-Homocysteine. O-Succinyl-L-homoserine + Hydrogen sulfide <=> L-Homocysteine + Succinate (R01288, EC 2.5.1.48). Catalysed by cystathionine gamma-synthase: CSSP291_17660.
* Dimethyl sulfoxide => Dimethyl sulfide. Dimethyl sulfide + Menaquinone + H2O <=> Dimethyl sulfoxide + Menaquinol (R09501, EC 1.8.5.3). Catalysed by anaerobic dimethyl sulfoxide reductase subunit A: CSSP291_08520; anaerobic dimethyl sulfoxide reductase subunit B: CSSP291_08515.
* Thiosulfate => Sulfite. Thiosulfate + Cyanide ion <=> Sulfite + Thiocyanate (R01931, EC 2.8.1.1). Catalysed by thiosulfate/3-mercaptopyruvate sulfurtransferase: sseA (CSSP291_03615); thiosulfate sulfurtransferase: glpE (CSSP291_19885).
* L-Homoserine => O-Succinyl-L-homoserine. Succinyl-CoA + L-Homoserine <=> CoA + O-Succinyl-L-homoserine (R01777, EC 2.3.1.46). Catalysed by homoserine O-succinyltransferase/O-acetyltransferase: CSSP291_00220.
* Taurine => Sulfite. Taurine + 2-Oxoglutarate + Oxygen <=> Sulfite + Aminoacetaldehyde + Succinate + CO2 (R05320, EC 1.14.11.17). Catalysed by taurine dioxygenase: tauD (CSSP291_13985).
* Alkanesulfonate => Sulfite. Alkanesulfonate + Reduced FMN + Oxygen <=> Aldehyde + FMN + Sulfite + H2O (R07210, EC 1.14.14.5). Catalysed by FMN reductase: CSSP291_11205; alkanesulfonate monooxygenase: CSSP291_11215.
* Methanesulfonic acid => Sulfite. Methanesulfonic acid + Reduced FMN + Oxygen <=> FMN + Sulfite + H2O + Formaldehyde (R10206, EC 1.14.14.34, 1.14.14.5). Catalysed by FMN reductase: CSSP291_11205; alkanesulfonate monooxygenase: CSSP291_11215.

## Other genes on the map
* CSSP291_04025: thiosulfate transporter subunit [K02048]
* CSSP291_19125: sulfate transporter subunit [K23163]
* CSSP291_04030: sulfate/thiosulfate transporter subunit [K02046]
* cysW (CSSP291_04035): sulfate/thiosulfate transporter permease subunit [K02047]
* CSSP291_04040: sulfate ABC transporter, ATP-binding protein CysA [K02045; EC 7.3.2.3]
* CSSP291_14000: hypothetical protein [K15551]
* CSSP291_13990: taurine transporter subunit TauC [K15552]
* CSSP291_13995: taurine import ATP-binding protein TauB [K10831; EC 7.6.2.7]
* CSSP291_11210: aliphatic sulfonates-binding protein [K15553]
* CSSP291_08975: ABC transporter substrate-binding protein [K15553]
* ssuC (CSSP291_11220): alkanesulfonate transporter permease subunit [K15554]
* CSSP291_08990: hypothetical protein [K15554]
* ssuB (CSSP291_11225): aliphatic sulfonates transport ATP-binding subunit [K15555; EC 7.6.2.14]
* CSSP291_08985: ABC transporter ATP-binding protein [K15555; EC 7.6.2.14]

## Modules complete in this genome
* Cysteine biosynthesis, serine => cysteine (M00021)
* Assimilatory sulfate reduction, sulfate => H2S (M00176)
